Transport in an organism or community that the file does not name (part 61 of 78)
Subsystem of HepG2_ecModel_batch (SysBioChalmers/EnzymeConstrained_humanModels), a genome-scale metabolic model of an organism or community that the file does not name. It holds 16366 reactions and 2061 genes.
The model file names no subsystems; reactions are grouped by the subsystem or pathway that their identifiers have in BiGG, VMH, KEGG or MetaCyc, so a group may be only a fragment of its pathway.

reaction | equation | compartment | EC | gene rule | PMID
HMR_2974No2: (No2) | 0.000231481 prot_O95573 [extracellular] + pmet_HMR_2974 [endoplasmic reticulum] => ATP [endoplasmic reticulum] + cis-erucic acid [endoplasmic reticulum] + CoA [endoplasmic reticulum] | several | - | - | -
HMR_2974No3: (No3) | 0.000231481 prot_O14975 [extracellular] + pmet_HMR_2974 [endoplasmic reticulum] => ATP [endoplasmic reticulum] + cis-erucic acid [endoplasmic reticulum] + CoA [endoplasmic reticulum] | several | - | - | -
HMR_2974No4: (No4) | 0.000231481 prot_P33121 [extracellular] + pmet_HMR_2974 [endoplasmic reticulum] => ATP [endoplasmic reticulum] + cis-erucic acid [endoplasmic reticulum] + CoA [endoplasmic reticulum] | several | - | - | -
HMR_2974No5: (No5) | 0.000231481 prot_Q9UKU0 [extracellular] + pmet_HMR_2974 [endoplasmic reticulum] => ATP [endoplasmic reticulum] + cis-erucic acid [endoplasmic reticulum] + CoA [endoplasmic reticulum] | several | - | - | -
HMR_2974No6: (No6) | 0.000231481 prot_Q9ULC5 [extracellular] + pmet_HMR_2974 [endoplasmic reticulum] => ATP [endoplasmic reticulum] + cis-erucic acid [endoplasmic reticulum] + CoA [endoplasmic reticulum] | several | - | - | -
HMR_2975No1: (No1) | 0.000231481 prot_O60488 [extracellular] + pmet_HMR_2975 [endoplasmic reticulum] => ATP [endoplasmic reticulum] + cis-cetoleic acid [endoplasmic reticulum] + CoA [endoplasmic reticulum] | several | - | - | -
HMR_2975No2: (No2) | 0.000231481 prot_O95573 [extracellular] + pmet_HMR_2975 [endoplasmic reticulum] => ATP [endoplasmic reticulum] + cis-cetoleic acid [endoplasmic reticulum] + CoA [endoplasmic reticulum] | several | - | - | -
HMR_2975No3: (No3) | 0.000231481 prot_O14975 [extracellular] + pmet_HMR_2975 [endoplasmic reticulum] => ATP [endoplasmic reticulum] + cis-cetoleic acid [endoplasmic reticulum] + CoA [endoplasmic reticulum] | several | - | - | -
HMR_2975No4: (No4) | 0.000231481 prot_P33121 [extracellular] + pmet_HMR_2975 [endoplasmic reticulum] => ATP [endoplasmic reticulum] + cis-cetoleic acid [endoplasmic reticulum] + CoA [endoplasmic reticulum] | several | - | - | -
HMR_2975No5: (No5) | 0.000231481 prot_Q9UKU0 [extracellular] + pmet_HMR_2975 [endoplasmic reticulum] => ATP [endoplasmic reticulum] + cis-cetoleic acid [endoplasmic reticulum] + CoA [endoplasmic reticulum] | several | - | - | -
HMR_2975No6: (No6) | 0.000231481 prot_Q9ULC5 [extracellular] + pmet_HMR_2975 [endoplasmic reticulum] => ATP [endoplasmic reticulum] + cis-cetoleic acid [endoplasmic reticulum] + CoA [endoplasmic reticulum] | several | - | - | -
HMR_2976No1: (No1) | 0.000231481 prot_O60488 [extracellular] + pmet_HMR_2976 [endoplasmic reticulum] => ATP [endoplasmic reticulum] + CoA [endoplasmic reticulum] + tricosanoic acid [endoplasmic reticulum] | several | - | - | -
HMR_2976No2: (No2) | 0.000231481 prot_O95573 [extracellular] + pmet_HMR_2976 [endoplasmic reticulum] => ATP [endoplasmic reticulum] + CoA [endoplasmic reticulum] + tricosanoic acid [endoplasmic reticulum] | several | - | - | -
HMR_2976No3: (No3) | 0.000231481 prot_O14975 [extracellular] + pmet_HMR_2976 [endoplasmic reticulum] => ATP [endoplasmic reticulum] + CoA [endoplasmic reticulum] + tricosanoic acid [endoplasmic reticulum] | several | - | - | -
HMR_2976No4: (No4) | 0.000231481 prot_P33121 [extracellular] + pmet_HMR_2976 [endoplasmic reticulum] => ATP [endoplasmic reticulum] + CoA [endoplasmic reticulum] + tricosanoic acid [endoplasmic reticulum] | several | - | - | -
HMR_2976No5: (No5) | 0.000231481 prot_Q9UKU0 [extracellular] + pmet_HMR_2976 [endoplasmic reticulum] => ATP [endoplasmic reticulum] + CoA [endoplasmic reticulum] + tricosanoic acid [endoplasmic reticulum] | several | - | - | -
HMR_2976No6: (No6) | 0.000231481 prot_Q9ULC5 [extracellular] + pmet_HMR_2976 [endoplasmic reticulum] => ATP [endoplasmic reticulum] + CoA [endoplasmic reticulum] + tricosanoic acid [endoplasmic reticulum] | several | - | - | -
HMR_2977No1: (No1) | 0.000231481 prot_O60488 [extracellular] + pmet_HMR_2977 [endoplasmic reticulum] => ATP [endoplasmic reticulum] + CoA [endoplasmic reticulum] + lignocerate [endoplasmic reticulum] | several | - | - | -
HMR_2977No2: (No2) | 0.000231481 prot_O95573 [extracellular] + pmet_HMR_2977 [endoplasmic reticulum] => ATP [endoplasmic reticulum] + CoA [endoplasmic reticulum] + lignocerate [endoplasmic reticulum] | several | - | - | -
HMR_2977No3: (No3) | 0.000231481 prot_O14975 [extracellular] + pmet_HMR_2977 [endoplasmic reticulum] => ATP [endoplasmic reticulum] + CoA [endoplasmic reticulum] + lignocerate [endoplasmic reticulum] | several | - | - | -
HMR_2977No4: (No4) | 0.000231481 prot_P33121 [extracellular] + pmet_HMR_2977 [endoplasmic reticulum] => ATP [endoplasmic reticulum] + CoA [endoplasmic reticulum] + lignocerate [endoplasmic reticulum] | several | - | - | -
HMR_2977No5: (No5) | 0.000231481 prot_Q9UKU0 [extracellular] + pmet_HMR_2977 [endoplasmic reticulum] => ATP [endoplasmic reticulum] + CoA [endoplasmic reticulum] + lignocerate [endoplasmic reticulum] | several | - | - | -
HMR_2977No6: (No6) | 0.000231481 prot_Q9ULC5 [extracellular] + pmet_HMR_2977 [endoplasmic reticulum] => ATP [endoplasmic reticulum] + CoA [endoplasmic reticulum] + lignocerate [endoplasmic reticulum] | several | - | - | -
HMR_2978No1: (No1) | 0.000231481 prot_O60488 [extracellular] + pmet_HMR_2978 [endoplasmic reticulum] => ATP [endoplasmic reticulum] + CoA [endoplasmic reticulum] + nervonic acid [endoplasmic reticulum] | several | - | - | -
HMR_2978No2: (No2) | 0.000231481 prot_O95573 [extracellular] + pmet_HMR_2978 [endoplasmic reticulum] => ATP [endoplasmic reticulum] + CoA [endoplasmic reticulum] + nervonic acid [endoplasmic reticulum] | several | - | - | -
HMR_2978No3: (No3) | 0.000231481 prot_O14975 [extracellular] + pmet_HMR_2978 [endoplasmic reticulum] => ATP [endoplasmic reticulum] + CoA [endoplasmic reticulum] + nervonic acid [endoplasmic reticulum] | several | - | - | -
HMR_2978No4: (No4) | 0.000231481 prot_P33121 [extracellular] + pmet_HMR_2978 [endoplasmic reticulum] => ATP [endoplasmic reticulum] + CoA [endoplasmic reticulum] + nervonic acid [endoplasmic reticulum] | several | - | - | -
HMR_2978No5: (No5) | 0.000231481 prot_Q9UKU0 [extracellular] + pmet_HMR_2978 [endoplasmic reticulum] => ATP [endoplasmic reticulum] + CoA [endoplasmic reticulum] + nervonic acid [endoplasmic reticulum] | several | - | - | -
HMR_2978No6: (No6) | 0.000231481 prot_Q9ULC5 [extracellular] + pmet_HMR_2978 [endoplasmic reticulum] => ATP [endoplasmic reticulum] + CoA [endoplasmic reticulum] + nervonic acid [endoplasmic reticulum] | several | - | - | -
HMR_2979No1: (No1) | 0.000231481 prot_O60488 [extracellular] + pmet_HMR_2979 [endoplasmic reticulum] => ATP [endoplasmic reticulum] + cerotic acid [endoplasmic reticulum] + CoA [endoplasmic reticulum] | several | - | - | -
HMR_2979No2: (No2) | 0.000231481 prot_O95573 [extracellular] + pmet_HMR_2979 [endoplasmic reticulum] => ATP [endoplasmic reticulum] + cerotic acid [endoplasmic reticulum] + CoA [endoplasmic reticulum] | several | - | - | -
HMR_2979No3: (No3) | 0.000231481 prot_O14975 [extracellular] + pmet_HMR_2979 [endoplasmic reticulum] => ATP [endoplasmic reticulum] + cerotic acid [endoplasmic reticulum] + CoA [endoplasmic reticulum] | several | - | - | -
HMR_2979No4: (No4) | 0.000231481 prot_P33121 [extracellular] + pmet_HMR_2979 [endoplasmic reticulum] => ATP [endoplasmic reticulum] + cerotic acid [endoplasmic reticulum] + CoA [endoplasmic reticulum] | several | - | - | -
HMR_2979No5: (No5) | 0.000231481 prot_Q9UKU0 [extracellular] + pmet_HMR_2979 [endoplasmic reticulum] => ATP [endoplasmic reticulum] + cerotic acid [endoplasmic reticulum] + CoA [endoplasmic reticulum] | several | - | - | -
HMR_2979No6: (No6) | 0.000231481 prot_Q9ULC5 [extracellular] + pmet_HMR_2979 [endoplasmic reticulum] => ATP [endoplasmic reticulum] + cerotic acid [endoplasmic reticulum] + CoA [endoplasmic reticulum] | several | - | - | -
HMR_2980No1: (No1) | 0.000231481 prot_O60488 [extracellular] + pmet_HMR_2980 [endoplasmic reticulum] => ATP [endoplasmic reticulum] + CoA [endoplasmic reticulum] + ximenic acid [endoplasmic reticulum] | several | - | - | -
HMR_2980No2: (No2) | 0.000231481 prot_O95573 [extracellular] + pmet_HMR_2980 [endoplasmic reticulum] => ATP [endoplasmic reticulum] + CoA [endoplasmic reticulum] + ximenic acid [endoplasmic reticulum] | several | - | - | -
HMR_2980No3: (No3) | 0.000231481 prot_O14975 [extracellular] + pmet_HMR_2980 [endoplasmic reticulum] => ATP [endoplasmic reticulum] + CoA [endoplasmic reticulum] + ximenic acid [endoplasmic reticulum] | several | - | - | -
HMR_2980No4: (No4) | 0.000231481 prot_P33121 [extracellular] + pmet_HMR_2980 [endoplasmic reticulum] => ATP [endoplasmic reticulum] + CoA [endoplasmic reticulum] + ximenic acid [endoplasmic reticulum] | several | - | - | -
HMR_2980No5: (No5) | 0.000231481 prot_Q9UKU0 [extracellular] + pmet_HMR_2980 [endoplasmic reticulum] => ATP [endoplasmic reticulum] + CoA [endoplasmic reticulum] + ximenic acid [endoplasmic reticulum] | several | - | - | -
HMR_2980No6: (No6) | 0.000231481 prot_Q9ULC5 [extracellular] + pmet_HMR_2980 [endoplasmic reticulum] => ATP [endoplasmic reticulum] + CoA [endoplasmic reticulum] + ximenic acid [endoplasmic reticulum] | several | - | - | -
HMR_2981No1: (No1) | 0.000231481 prot_O60488 [extracellular] + pmet_HMR_2981 [endoplasmic reticulum] => ATP [endoplasmic reticulum] + CoA [endoplasmic reticulum] + linolenate [endoplasmic reticulum] | several | - | - | -
HMR_2981No2: (No2) | 0.000231481 prot_O95573 [extracellular] + pmet_HMR_2981 [endoplasmic reticulum] => ATP [endoplasmic reticulum] + CoA [endoplasmic reticulum] + linolenate [endoplasmic reticulum] | several | - | - | -
HMR_2981No3: (No3) | 0.000231481 prot_O14975 [extracellular] + pmet_HMR_2981 [endoplasmic reticulum] => ATP [endoplasmic reticulum] + CoA [endoplasmic reticulum] + linolenate [endoplasmic reticulum] | several | - | - | -
HMR_2981No4: (No4) | 0.000231481 prot_P33121 [extracellular] + pmet_HMR_2981 [endoplasmic reticulum] => ATP [endoplasmic reticulum] + CoA [endoplasmic reticulum] + linolenate [endoplasmic reticulum] | several | - | - | -
HMR_2981No5: (No5) | 0.000231481 prot_Q9UKU0 [extracellular] + pmet_HMR_2981 [endoplasmic reticulum] => ATP [endoplasmic reticulum] + CoA [endoplasmic reticulum] + linolenate [endoplasmic reticulum] | several | - | - | -
HMR_2981No6: (No6) | 0.000231481 prot_Q9ULC5 [extracellular] + pmet_HMR_2981 [endoplasmic reticulum] => ATP [endoplasmic reticulum] + CoA [endoplasmic reticulum] + linolenate [endoplasmic reticulum] | several | - | - | -
HMR_2982No1: (No1) | 0.000231481 prot_O60488 [extracellular] + pmet_HMR_2982 [endoplasmic reticulum] => ATP [endoplasmic reticulum] + CoA [endoplasmic reticulum] + stearidonic acid [endoplasmic reticulum] | several | - | - | -
HMR_2982No2: (No2) | 0.000231481 prot_O95573 [extracellular] + pmet_HMR_2982 [endoplasmic reticulum] => ATP [endoplasmic reticulum] + CoA [endoplasmic reticulum] + stearidonic acid [endoplasmic reticulum] | several | - | - | -
HMR_2982No3: (No3) | 0.000231481 prot_O14975 [extracellular] + pmet_HMR_2982 [endoplasmic reticulum] => ATP [endoplasmic reticulum] + CoA [endoplasmic reticulum] + stearidonic acid [endoplasmic reticulum] | several | - | - | -
HMR_2982No4: (No4) | 0.000231481 prot_P33121 [extracellular] + pmet_HMR_2982 [endoplasmic reticulum] => ATP [endoplasmic reticulum] + CoA [endoplasmic reticulum] + stearidonic acid [endoplasmic reticulum] | several | - | - | -
HMR_2982No5: (No5) | 0.000231481 prot_Q9UKU0 [extracellular] + pmet_HMR_2982 [endoplasmic reticulum] => ATP [endoplasmic reticulum] + CoA [endoplasmic reticulum] + stearidonic acid [endoplasmic reticulum] | several | - | - | -
HMR_2982No6: (No6) | 0.000231481 prot_Q9ULC5 [extracellular] + pmet_HMR_2982 [endoplasmic reticulum] => ATP [endoplasmic reticulum] + CoA [endoplasmic reticulum] + stearidonic acid [endoplasmic reticulum] | several | - | - | -
HMR_2983No1: (No1) | 0.000231481 prot_O60488 [extracellular] + pmet_HMR_2983 [endoplasmic reticulum] => ATP [endoplasmic reticulum] + CoA [endoplasmic reticulum] + omega-3-arachidonic acid [endoplasmic reticulum] | several | - | - | -
HMR_2983No2: (No2) | 0.000231481 prot_O95573 [extracellular] + pmet_HMR_2983 [endoplasmic reticulum] => ATP [endoplasmic reticulum] + CoA [endoplasmic reticulum] + omega-3-arachidonic acid [endoplasmic reticulum] | several | - | - | -
HMR_2983No3: (No3) | 0.000231481 prot_O14975 [extracellular] + pmet_HMR_2983 [endoplasmic reticulum] => ATP [endoplasmic reticulum] + CoA [endoplasmic reticulum] + omega-3-arachidonic acid [endoplasmic reticulum] | several | - | - | -
HMR_2983No4: (No4) | 0.000231481 prot_P33121 [extracellular] + pmet_HMR_2983 [endoplasmic reticulum] => ATP [endoplasmic reticulum] + CoA [endoplasmic reticulum] + omega-3-arachidonic acid [endoplasmic reticulum] | several | - | - | -
HMR_2983No5: (No5) | 0.000231481 prot_Q9UKU0 [extracellular] + pmet_HMR_2983 [endoplasmic reticulum] => ATP [endoplasmic reticulum] + CoA [endoplasmic reticulum] + omega-3-arachidonic acid [endoplasmic reticulum] | several | - | - | -
HMR_2983No6: (No6) | 0.000231481 prot_Q9ULC5 [extracellular] + pmet_HMR_2983 [endoplasmic reticulum] => ATP [endoplasmic reticulum] + CoA [endoplasmic reticulum] + omega-3-arachidonic acid [endoplasmic reticulum] | several | - | - | -
HMR_2984No1: (No1) | 0.000231481 prot_O60488 [extracellular] + pmet_HMR_2984 [endoplasmic reticulum] => ATP [endoplasmic reticulum] + CoA [endoplasmic reticulum] + EPA [endoplasmic reticulum] | several | - | - | -
HMR_2984No2: (No2) | 0.000231481 prot_O95573 [extracellular] + pmet_HMR_2984 [endoplasmic reticulum] => ATP [endoplasmic reticulum] + CoA [endoplasmic reticulum] + EPA [endoplasmic reticulum] | several | - | - | -
HMR_2984No3: (No3) | 0.000231481 prot_O14975 [extracellular] + pmet_HMR_2984 [endoplasmic reticulum] => ATP [endoplasmic reticulum] + CoA [endoplasmic reticulum] + EPA [endoplasmic reticulum] | several | - | - | -
HMR_2984No4: (No4) | 0.000231481 prot_P33121 [extracellular] + pmet_HMR_2984 [endoplasmic reticulum] => ATP [endoplasmic reticulum] + CoA [endoplasmic reticulum] + EPA [endoplasmic reticulum] | several | - | - | -
HMR_2984No5: (No5) | 0.000231481 prot_Q9UKU0 [extracellular] + pmet_HMR_2984 [endoplasmic reticulum] => ATP [endoplasmic reticulum] + CoA [endoplasmic reticulum] + EPA [endoplasmic reticulum] | several | - | - | -
HMR_2984No6: (No6) | 0.000231481 prot_Q9ULC5 [extracellular] + pmet_HMR_2984 [endoplasmic reticulum] => ATP [endoplasmic reticulum] + CoA [endoplasmic reticulum] + EPA [endoplasmic reticulum] | several | - | - | -
HMR_2985No1: (No1) | 0.000231481 prot_O60488 [extracellular] + pmet_HMR_2985 [endoplasmic reticulum] => ATP [endoplasmic reticulum] + CoA [endoplasmic reticulum] + DPA [endoplasmic reticulum] | several | - | - | -
HMR_2985No2: (No2) | 0.000231481 prot_O95573 [extracellular] + pmet_HMR_2985 [endoplasmic reticulum] => ATP [endoplasmic reticulum] + CoA [endoplasmic reticulum] + DPA [endoplasmic reticulum] | several | - | - | -
HMR_2985No3: (No3) | 0.000231481 prot_O14975 [extracellular] + pmet_HMR_2985 [endoplasmic reticulum] => ATP [endoplasmic reticulum] + CoA [endoplasmic reticulum] + DPA [endoplasmic reticulum] | several | - | - | -
HMR_2985No4: (No4) | 0.000231481 prot_P33121 [extracellular] + pmet_HMR_2985 [endoplasmic reticulum] => ATP [endoplasmic reticulum] + CoA [endoplasmic reticulum] + DPA [endoplasmic reticulum] | several | - | - | -
HMR_2985No5: (No5) | 0.000231481 prot_Q9UKU0 [extracellular] + pmet_HMR_2985 [endoplasmic reticulum] => ATP [endoplasmic reticulum] + CoA [endoplasmic reticulum] + DPA [endoplasmic reticulum] | several | - | - | -
HMR_2985No6: (No6) | 0.000231481 prot_Q9ULC5 [extracellular] + pmet_HMR_2985 [endoplasmic reticulum] => ATP [endoplasmic reticulum] + CoA [endoplasmic reticulum] + DPA [endoplasmic reticulum] | several | - | - | -
HMR_2986No1: (No1) | 0.00957854 prot_O60488 [extracellular] + pmet_HMR_2986 [endoplasmic reticulum] => (9Z,12Z,15Z,18Z,21Z)-tetracosapentaenoyl-CoA [endoplasmic reticulum] + AMP [endoplasmic reticulum] + PPi [endoplasmic reticulum] | several | - | - | -
HMR_2986No2: (No2) | 0.00957854 prot_O95573 [extracellular] + pmet_HMR_2986 [endoplasmic reticulum] => (9Z,12Z,15Z,18Z,21Z)-tetracosapentaenoyl-CoA [endoplasmic reticulum] + AMP [endoplasmic reticulum] + PPi [endoplasmic reticulum] | several | - | - | -
HMR_2986No3: (No3) | 0.00957854 prot_O14975 [extracellular] + pmet_HMR_2986 [endoplasmic reticulum] => (9Z,12Z,15Z,18Z,21Z)-tetracosapentaenoyl-CoA [endoplasmic reticulum] + AMP [endoplasmic reticulum] + PPi [endoplasmic reticulum] | several | - | - | -
HMR_2986No4: (No4) | 0.00957854 prot_P33121 [extracellular] + pmet_HMR_2986 [endoplasmic reticulum] => (9Z,12Z,15Z,18Z,21Z)-tetracosapentaenoyl-CoA [endoplasmic reticulum] + AMP [endoplasmic reticulum] + PPi [endoplasmic reticulum] | several | - | - | -
HMR_2986No5: (No5) | 0.00957854 prot_Q9UKU0 [extracellular] + pmet_HMR_2986 [endoplasmic reticulum] => (9Z,12Z,15Z,18Z,21Z)-tetracosapentaenoyl-CoA [endoplasmic reticulum] + AMP [endoplasmic reticulum] + PPi [endoplasmic reticulum] | several | - | - | -
HMR_2986No6: (No6) | 0.00957854 prot_Q9ULC5 [extracellular] + pmet_HMR_2986 [endoplasmic reticulum] => (9Z,12Z,15Z,18Z,21Z)-tetracosapentaenoyl-CoA [endoplasmic reticulum] + AMP [endoplasmic reticulum] + PPi [endoplasmic reticulum] | several | - | - | -
HMR_2987No1: (No1) | 0.00957854 prot_O60488 [extracellular] + pmet_HMR_2987 [endoplasmic reticulum] => (6Z,9Z,12Z,15Z,18Z,21Z)-tetracosahexaenoyl-CoA [endoplasmic reticulum] + AMP [endoplasmic reticulum] + PPi [endoplasmic reticulum] | several | - | - | -
HMR_2987No2: (No2) | 0.00957854 prot_O95573 [extracellular] + pmet_HMR_2987 [endoplasmic reticulum] => (6Z,9Z,12Z,15Z,18Z,21Z)-tetracosahexaenoyl-CoA [endoplasmic reticulum] + AMP [endoplasmic reticulum] + PPi [endoplasmic reticulum] | several | - | - | -
HMR_2987No3: (No3) | 0.00957854 prot_O14975 [extracellular] + pmet_HMR_2987 [endoplasmic reticulum] => (6Z,9Z,12Z,15Z,18Z,21Z)-tetracosahexaenoyl-CoA [endoplasmic reticulum] + AMP [endoplasmic reticulum] + PPi [endoplasmic reticulum] | several | - | - | -
HMR_2987No4: (No4) | 0.00957854 prot_P33121 [extracellular] + pmet_HMR_2987 [endoplasmic reticulum] => (6Z,9Z,12Z,15Z,18Z,21Z)-tetracosahexaenoyl-CoA [endoplasmic reticulum] + AMP [endoplasmic reticulum] + PPi [endoplasmic reticulum] | several | - | - | -
HMR_2987No5: (No5) | 0.00957854 prot_Q9UKU0 [extracellular] + pmet_HMR_2987 [endoplasmic reticulum] => (6Z,9Z,12Z,15Z,18Z,21Z)-tetracosahexaenoyl-CoA [endoplasmic reticulum] + AMP [endoplasmic reticulum] + PPi [endoplasmic reticulum] | several | - | - | -
HMR_2987No6: (No6) | 0.00957854 prot_Q9ULC5 [extracellular] + pmet_HMR_2987 [endoplasmic reticulum] => (6Z,9Z,12Z,15Z,18Z,21Z)-tetracosahexaenoyl-CoA [endoplasmic reticulum] + AMP [endoplasmic reticulum] + PPi [endoplasmic reticulum] | several | - | - | -
HMR_2988No1: (No1) | 0.000231481 prot_O60488 [extracellular] + pmet_HMR_2988 [endoplasmic reticulum] => ATP [endoplasmic reticulum] + CoA [endoplasmic reticulum] + DHA [endoplasmic reticulum] | several | - | - | -
HMR_2988No2: (No2) | 0.000231481 prot_O95573 [extracellular] + pmet_HMR_2988 [endoplasmic reticulum] => ATP [endoplasmic reticulum] + CoA [endoplasmic reticulum] + DHA [endoplasmic reticulum] | several | - | - | -
HMR_2988No3: (No3) | 0.000231481 prot_O14975 [extracellular] + pmet_HMR_2988 [endoplasmic reticulum] => ATP [endoplasmic reticulum] + CoA [endoplasmic reticulum] + DHA [endoplasmic reticulum] | several | - | - | -
HMR_2988No4: (No4) | 0.000231481 prot_P33121 [extracellular] + pmet_HMR_2988 [endoplasmic reticulum] => ATP [endoplasmic reticulum] + CoA [endoplasmic reticulum] + DHA [endoplasmic reticulum] | several | - | - | -
HMR_2988No5: (No5) | 0.000231481 prot_Q9UKU0 [extracellular] + pmet_HMR_2988 [endoplasmic reticulum] => ATP [endoplasmic reticulum] + CoA [endoplasmic reticulum] + DHA [endoplasmic reticulum] | several | - | - | -
HMR_2988No6: (No6) | 0.000231481 prot_Q9ULC5 [extracellular] + pmet_HMR_2988 [endoplasmic reticulum] => ATP [endoplasmic reticulum] + CoA [endoplasmic reticulum] + DHA [endoplasmic reticulum] | several | - | - | -
HMR_2989No1: (No1) | 0.00957854 prot_O60488 [extracellular] + pmet_HMR_2989 [endoplasmic reticulum] => (11Z,14Z,17Z)-eicosatrienoyl-CoA [endoplasmic reticulum] + AMP [endoplasmic reticulum] + PPi [endoplasmic reticulum] | several | - | - | -
HMR_2989No2: (No2) | 0.00957854 prot_O95573 [extracellular] + pmet_HMR_2989 [endoplasmic reticulum] => (11Z,14Z,17Z)-eicosatrienoyl-CoA [endoplasmic reticulum] + AMP [endoplasmic reticulum] + PPi [endoplasmic reticulum] | several | - | - | -
HMR_2989No3: (No3) | 0.00957854 prot_O14975 [extracellular] + pmet_HMR_2989 [endoplasmic reticulum] => (11Z,14Z,17Z)-eicosatrienoyl-CoA [endoplasmic reticulum] + AMP [endoplasmic reticulum] + PPi [endoplasmic reticulum] | several | - | - | -
HMR_2989No4: (No4) | 0.00957854 prot_P33121 [extracellular] + pmet_HMR_2989 [endoplasmic reticulum] => (11Z,14Z,17Z)-eicosatrienoyl-CoA [endoplasmic reticulum] + AMP [endoplasmic reticulum] + PPi [endoplasmic reticulum] | several | - | - | -
HMR_2989No5: (No5) | 0.00957854 prot_Q9UKU0 [extracellular] + pmet_HMR_2989 [endoplasmic reticulum] => (11Z,14Z,17Z)-eicosatrienoyl-CoA [endoplasmic reticulum] + AMP [endoplasmic reticulum] + PPi [endoplasmic reticulum] | several | - | - | -
HMR_2989No6: (No6) | 0.00957854 prot_Q9ULC5 [extracellular] + pmet_HMR_2989 [endoplasmic reticulum] => (11Z,14Z,17Z)-eicosatrienoyl-CoA [endoplasmic reticulum] + AMP [endoplasmic reticulum] + PPi [endoplasmic reticulum] | several | - | - | -
HMR_2990No1: (No1) | 0.00957854 prot_O60488 [extracellular] + pmet_HMR_2990 [endoplasmic reticulum] => 13,16,19-docosatrienoyl-CoA [endoplasmic reticulum] + AMP [endoplasmic reticulum] + PPi [endoplasmic reticulum] | several | - | - | -
HMR_2990No2: (No2) | 0.00957854 prot_O95573 [extracellular] + pmet_HMR_2990 [endoplasmic reticulum] => 13,16,19-docosatrienoyl-CoA [endoplasmic reticulum] + AMP [endoplasmic reticulum] + PPi [endoplasmic reticulum] | several | - | - | -
HMR_2990No3: (No3) | 0.00957854 prot_O14975 [extracellular] + pmet_HMR_2990 [endoplasmic reticulum] => 13,16,19-docosatrienoyl-CoA [endoplasmic reticulum] + AMP [endoplasmic reticulum] + PPi [endoplasmic reticulum] | several | - | - | -
HMR_2990No4: (No4) | 0.00957854 prot_P33121 [extracellular] + pmet_HMR_2990 [endoplasmic reticulum] => 13,16,19-docosatrienoyl-CoA [endoplasmic reticulum] + AMP [endoplasmic reticulum] + PPi [endoplasmic reticulum] | several | - | - | -
HMR_2990No5: (No5) | 0.00957854 prot_Q9UKU0 [extracellular] + pmet_HMR_2990 [endoplasmic reticulum] => 13,16,19-docosatrienoyl-CoA [endoplasmic reticulum] + AMP [endoplasmic reticulum] + PPi [endoplasmic reticulum] | several | - | - | -
HMR_2990No6: (No6) | 0.00957854 prot_Q9ULC5 [extracellular] + pmet_HMR_2990 [endoplasmic reticulum] => 13,16,19-docosatrienoyl-CoA [endoplasmic reticulum] + AMP [endoplasmic reticulum] + PPi [endoplasmic reticulum] | several | - | - | -
HMR_2991No1: (No1) | 0.000231481 prot_O60488 [extracellular] + pmet_HMR_2991 [endoplasmic reticulum] => ATP [endoplasmic reticulum] + CoA [endoplasmic reticulum] + linoleate [endoplasmic reticulum] | several | - | - | -
HMR_2991No2: (No2) | 0.000231481 prot_O95573 [extracellular] + pmet_HMR_2991 [endoplasmic reticulum] => ATP [endoplasmic reticulum] + CoA [endoplasmic reticulum] + linoleate [endoplasmic reticulum] | several | - | - | -
HMR_2991No3: (No3) | 0.000231481 prot_O14975 [extracellular] + pmet_HMR_2991 [endoplasmic reticulum] => ATP [endoplasmic reticulum] + CoA [endoplasmic reticulum] + linoleate [endoplasmic reticulum] | several | - | - | -
HMR_2991No4: (No4) | 0.000231481 prot_P33121 [extracellular] + pmet_HMR_2991 [endoplasmic reticulum] => ATP [endoplasmic reticulum] + CoA [endoplasmic reticulum] + linoleate [endoplasmic reticulum] | several | - | - | -
HMR_2991No5: (No5) | 0.000231481 prot_Q9UKU0 [extracellular] + pmet_HMR_2991 [endoplasmic reticulum] => ATP [endoplasmic reticulum] + CoA [endoplasmic reticulum] + linoleate [endoplasmic reticulum] | several | - | - | -
HMR_2991No6: (No6) | 0.000231481 prot_Q9ULC5 [extracellular] + pmet_HMR_2991 [endoplasmic reticulum] => ATP [endoplasmic reticulum] + CoA [endoplasmic reticulum] + linoleate [endoplasmic reticulum] | several | - | - | -
HMR_2992No1: (No1) | 0.000231481 prot_O60488 [extracellular] + pmet_HMR_2992 [endoplasmic reticulum] => ATP [endoplasmic reticulum] + CoA [endoplasmic reticulum] + gamma-linolenate [endoplasmic reticulum] | several | - | - | -
HMR_2992No2: (No2) | 0.000231481 prot_O95573 [extracellular] + pmet_HMR_2992 [endoplasmic reticulum] => ATP [endoplasmic reticulum] + CoA [endoplasmic reticulum] + gamma-linolenate [endoplasmic reticulum] | several | - | - | -
HMR_2992No3: (No3) | 0.000231481 prot_O14975 [extracellular] + pmet_HMR_2992 [endoplasmic reticulum] => ATP [endoplasmic reticulum] + CoA [endoplasmic reticulum] + gamma-linolenate [endoplasmic reticulum] | several | - | - | -
HMR_2992No4: (No4) | 0.000231481 prot_P33121 [extracellular] + pmet_HMR_2992 [endoplasmic reticulum] => ATP [endoplasmic reticulum] + CoA [endoplasmic reticulum] + gamma-linolenate [endoplasmic reticulum] | several | - | - | -
HMR_2992No5: (No5) | 0.000231481 prot_Q9UKU0 [extracellular] + pmet_HMR_2992 [endoplasmic reticulum] => ATP [endoplasmic reticulum] + CoA [endoplasmic reticulum] + gamma-linolenate [endoplasmic reticulum] | several | - | - | -
HMR_2992No6: (No6) | 0.000231481 prot_Q9ULC5 [extracellular] + pmet_HMR_2992 [endoplasmic reticulum] => ATP [endoplasmic reticulum] + CoA [endoplasmic reticulum] + gamma-linolenate [endoplasmic reticulum] | several | - | - | -
HMR_2994No1: (No1) | 0.000231481 prot_O60488 [extracellular] + pmet_HMR_2994 [endoplasmic reticulum] => ATP [endoplasmic reticulum] + CoA [endoplasmic reticulum] + dihomo-gamma-linolenate [endoplasmic reticulum] | several | - | - | -
HMR_2994No2: (No2) | 0.000231481 prot_O95573 [extracellular] + pmet_HMR_2994 [endoplasmic reticulum] => ATP [endoplasmic reticulum] + CoA [endoplasmic reticulum] + dihomo-gamma-linolenate [endoplasmic reticulum] | several | - | - | -
HMR_2994No3: (No3) | 0.000231481 prot_O14975 [extracellular] + pmet_HMR_2994 [endoplasmic reticulum] => ATP [endoplasmic reticulum] + CoA [endoplasmic reticulum] + dihomo-gamma-linolenate [endoplasmic reticulum] | several | - | - | -
HMR_2994No4: (No4) | 0.000231481 prot_P33121 [extracellular] + pmet_HMR_2994 [endoplasmic reticulum] => ATP [endoplasmic reticulum] + CoA [endoplasmic reticulum] + dihomo-gamma-linolenate [endoplasmic reticulum] | several | - | - | -
HMR_2994No5: (No5) | 0.000231481 prot_Q9UKU0 [extracellular] + pmet_HMR_2994 [endoplasmic reticulum] => ATP [endoplasmic reticulum] + CoA [endoplasmic reticulum] + dihomo-gamma-linolenate [endoplasmic reticulum] | several | - | - | -
HMR_2994No6: (No6) | 0.000231481 prot_Q9ULC5 [extracellular] + pmet_HMR_2994 [endoplasmic reticulum] => ATP [endoplasmic reticulum] + CoA [endoplasmic reticulum] + dihomo-gamma-linolenate [endoplasmic reticulum] | several | - | - | -
HMR_2996No1: (No1) | 0.000231481 prot_O60488 [extracellular] + pmet_HMR_2996 [endoplasmic reticulum] => arachidonate [endoplasmic reticulum] + ATP [endoplasmic reticulum] + CoA [endoplasmic reticulum] | several | - | - | -
HMR_2996No2: (No2) | 0.000231481 prot_O95573 [extracellular] + pmet_HMR_2996 [endoplasmic reticulum] => arachidonate [endoplasmic reticulum] + ATP [endoplasmic reticulum] + CoA [endoplasmic reticulum] | several | - | - | -
HMR_2996No3: (No3) | 0.000231481 prot_O14975 [extracellular] + pmet_HMR_2996 [endoplasmic reticulum] => arachidonate [endoplasmic reticulum] + ATP [endoplasmic reticulum] + CoA [endoplasmic reticulum] | several | - | - | -
HMR_2996No4: (No4) | 0.000231481 prot_P33121 [extracellular] + pmet_HMR_2996 [endoplasmic reticulum] => arachidonate [endoplasmic reticulum] + ATP [endoplasmic reticulum] + CoA [endoplasmic reticulum] | several | - | - | -
HMR_2996No5: (No5) | 0.000231481 prot_Q9UKU0 [extracellular] + pmet_HMR_2996 [endoplasmic reticulum] => arachidonate [endoplasmic reticulum] + ATP [endoplasmic reticulum] + CoA [endoplasmic reticulum] | several | - | - | -
HMR_2996No6: (No6) | 0.000231481 prot_Q9ULC5 [extracellular] + pmet_HMR_2996 [endoplasmic reticulum] => arachidonate [endoplasmic reticulum] + ATP [endoplasmic reticulum] + CoA [endoplasmic reticulum] | several | - | - | -
HMR_2998No1: (No1) | 0.000231481 prot_O60488 [extracellular] + pmet_HMR_2998 [endoplasmic reticulum] => adrenic acid [endoplasmic reticulum] + ATP [endoplasmic reticulum] + CoA [endoplasmic reticulum] | several | - | - | -
HMR_2998No2: (No2) | 0.000231481 prot_O95573 [extracellular] + pmet_HMR_2998 [endoplasmic reticulum] => adrenic acid [endoplasmic reticulum] + ATP [endoplasmic reticulum] + CoA [endoplasmic reticulum] | several | - | - | -
HMR_2998No3: (No3) | 0.000231481 prot_O14975 [extracellular] + pmet_HMR_2998 [endoplasmic reticulum] => adrenic acid [endoplasmic reticulum] + ATP [endoplasmic reticulum] + CoA [endoplasmic reticulum] | several | - | - | -
HMR_2998No4: (No4) | 0.000231481 prot_P33121 [extracellular] + pmet_HMR_2998 [endoplasmic reticulum] => adrenic acid [endoplasmic reticulum] + ATP [endoplasmic reticulum] + CoA [endoplasmic reticulum] | several | - | - | -
HMR_2998No5: (No5) | 0.000231481 prot_Q9UKU0 [extracellular] + pmet_HMR_2998 [endoplasmic reticulum] => adrenic acid [endoplasmic reticulum] + ATP [endoplasmic reticulum] + CoA [endoplasmic reticulum] | several | - | - | -
HMR_2998No6: (No6) | 0.000231481 prot_Q9ULC5 [extracellular] + pmet_HMR_2998 [endoplasmic reticulum] => adrenic acid [endoplasmic reticulum] + ATP [endoplasmic reticulum] + CoA [endoplasmic reticulum] | several | - | - | -
HMR_2999No1: (No1) | 0.00957854 prot_O60488 [extracellular] + pmet_HMR_2999 [endoplasmic reticulum] => (9Z,12Z,15Z,18Z)-tetracosatetraenoyl-CoA [endoplasmic reticulum] + AMP [endoplasmic reticulum] + PPi [endoplasmic reticulum] | several | - | - | -
HMR_2999No2: (No2) | 0.00957854 prot_O95573 [extracellular] + pmet_HMR_2999 [endoplasmic reticulum] => (9Z,12Z,15Z,18Z)-tetracosatetraenoyl-CoA [endoplasmic reticulum] + AMP [endoplasmic reticulum] + PPi [endoplasmic reticulum] | several | - | - | -
HMR_2999No3: (No3) | 0.00957854 prot_O14975 [extracellular] + pmet_HMR_2999 [endoplasmic reticulum] => (9Z,12Z,15Z,18Z)-tetracosatetraenoyl-CoA [endoplasmic reticulum] + AMP [endoplasmic reticulum] + PPi [endoplasmic reticulum] | several | - | - | -
HMR_2999No4: (No4) | 0.00957854 prot_P33121 [extracellular] + pmet_HMR_2999 [endoplasmic reticulum] => (9Z,12Z,15Z,18Z)-tetracosatetraenoyl-CoA [endoplasmic reticulum] + AMP [endoplasmic reticulum] + PPi [endoplasmic reticulum] | several | - | - | -
HMR_2999No5: (No5) | 0.00957854 prot_Q9UKU0 [extracellular] + pmet_HMR_2999 [endoplasmic reticulum] => (9Z,12Z,15Z,18Z)-tetracosatetraenoyl-CoA [endoplasmic reticulum] + AMP [endoplasmic reticulum] + PPi [endoplasmic reticulum] | several | - | - | -
HMR_2999No6: (No6) | 0.00957854 prot_Q9ULC5 [extracellular] + pmet_HMR_2999 [endoplasmic reticulum] => (9Z,12Z,15Z,18Z)-tetracosatetraenoyl-CoA [endoplasmic reticulum] + AMP [endoplasmic reticulum] + PPi [endoplasmic reticulum] | several | - | - | -
HMR_3000No1: (No1) | 0.00957854 prot_O60488 [extracellular] + pmet_HMR_3000 [endoplasmic reticulum] => (6Z,9Z,12Z,15Z,18Z)-tetracosapentaenoyl-CoA [endoplasmic reticulum] + AMP [endoplasmic reticulum] + PPi [endoplasmic reticulum] | several | - | - | -
HMR_3000No2: (No2) | 0.00957854 prot_O95573 [extracellular] + pmet_HMR_3000 [endoplasmic reticulum] => (6Z,9Z,12Z,15Z,18Z)-tetracosapentaenoyl-CoA [endoplasmic reticulum] + AMP [endoplasmic reticulum] + PPi [endoplasmic reticulum] | several | - | - | -
HMR_3000No3: (No3) | 0.00957854 prot_O14975 [extracellular] + pmet_HMR_3000 [endoplasmic reticulum] => (6Z,9Z,12Z,15Z,18Z)-tetracosapentaenoyl-CoA [endoplasmic reticulum] + AMP [endoplasmic reticulum] + PPi [endoplasmic reticulum] | several | - | - | -
HMR_3000No4: (No4) | 0.00957854 prot_P33121 [extracellular] + pmet_HMR_3000 [endoplasmic reticulum] => (6Z,9Z,12Z,15Z,18Z)-tetracosapentaenoyl-CoA [endoplasmic reticulum] + AMP [endoplasmic reticulum] + PPi [endoplasmic reticulum] | several | - | - | -
HMR_3000No5: (No5) | 0.00957854 prot_Q9UKU0 [extracellular] + pmet_HMR_3000 [endoplasmic reticulum] => (6Z,9Z,12Z,15Z,18Z)-tetracosapentaenoyl-CoA [endoplasmic reticulum] + AMP [endoplasmic reticulum] + PPi [endoplasmic reticulum] | several | - | - | -
HMR_3000No6: (No6) | 0.00957854 prot_Q9ULC5 [extracellular] + pmet_HMR_3000 [endoplasmic reticulum] => (6Z,9Z,12Z,15Z,18Z)-tetracosapentaenoyl-CoA [endoplasmic reticulum] + AMP [endoplasmic reticulum] + PPi [endoplasmic reticulum] | several | - | - | -
HMR_3001No1: (No1) | 0.00957854 prot_O60488 [extracellular] + pmet_HMR_3001 [endoplasmic reticulum] => (4Z,7Z,10Z,13Z,16Z)-docosapentaenoyl-CoA [endoplasmic reticulum] + AMP [endoplasmic reticulum] + PPi [endoplasmic reticulum] | several | - | - | -
HMR_3001No2: (No2) | 0.00957854 prot_O95573 [extracellular] + pmet_HMR_3001 [endoplasmic reticulum] => (4Z,7Z,10Z,13Z,16Z)-docosapentaenoyl-CoA [endoplasmic reticulum] + AMP [endoplasmic reticulum] + PPi [endoplasmic reticulum] | several | - | - | -
HMR_3001No3: (No3) | 0.00957854 prot_O14975 [extracellular] + pmet_HMR_3001 [endoplasmic reticulum] => (4Z,7Z,10Z,13Z,16Z)-docosapentaenoyl-CoA [endoplasmic reticulum] + AMP [endoplasmic reticulum] + PPi [endoplasmic reticulum] | several | - | - | -
HMR_3001No4: (No4) | 0.00957854 prot_P33121 [extracellular] + pmet_HMR_3001 [endoplasmic reticulum] => (4Z,7Z,10Z,13Z,16Z)-docosapentaenoyl-CoA [endoplasmic reticulum] + AMP [endoplasmic reticulum] + PPi [endoplasmic reticulum] | several | - | - | -
HMR_3001No5: (No5) | 0.00957854 prot_Q9UKU0 [extracellular] + pmet_HMR_3001 [endoplasmic reticulum] => (4Z,7Z,10Z,13Z,16Z)-docosapentaenoyl-CoA [endoplasmic reticulum] + AMP [endoplasmic reticulum] + PPi [endoplasmic reticulum] | several | - | - | -
HMR_3001No6: (No6) | 0.00957854 prot_Q9ULC5 [extracellular] + pmet_HMR_3001 [endoplasmic reticulum] => (4Z,7Z,10Z,13Z,16Z)-docosapentaenoyl-CoA [endoplasmic reticulum] + AMP [endoplasmic reticulum] + PPi [endoplasmic reticulum] | several | - | - | -
HMR_3002No1: (No1) | 0.00957854 prot_O60488 [extracellular] + pmet_HMR_3002 [endoplasmic reticulum] => (11Z,14Z)-eicosadienoyl-CoA [endoplasmic reticulum] + AMP [endoplasmic reticulum] + PPi [endoplasmic reticulum] | several | - | - | -
HMR_3002No2: (No2) | 0.00957854 prot_O95573 [extracellular] + pmet_HMR_3002 [endoplasmic reticulum] => (11Z,14Z)-eicosadienoyl-CoA [endoplasmic reticulum] + AMP [endoplasmic reticulum] + PPi [endoplasmic reticulum] | several | - | - | -
HMR_3002No3: (No3) | 0.00957854 prot_O14975 [extracellular] + pmet_HMR_3002 [endoplasmic reticulum] => (11Z,14Z)-eicosadienoyl-CoA [endoplasmic reticulum] + AMP [endoplasmic reticulum] + PPi [endoplasmic reticulum] | several | - | - | -
HMR_3002No4: (No4) | 0.00957854 prot_P33121 [extracellular] + pmet_HMR_3002 [endoplasmic reticulum] => (11Z,14Z)-eicosadienoyl-CoA [endoplasmic reticulum] + AMP [endoplasmic reticulum] + PPi [endoplasmic reticulum] | several | - | - | -
HMR_3002No5: (No5) | 0.00957854 prot_Q9UKU0 [extracellular] + pmet_HMR_3002 [endoplasmic reticulum] => (11Z,14Z)-eicosadienoyl-CoA [endoplasmic reticulum] + AMP [endoplasmic reticulum] + PPi [endoplasmic reticulum] | several | - | - | -
HMR_3002No6: (No6) | 0.00957854 prot_Q9ULC5 [extracellular] + pmet_HMR_3002 [endoplasmic reticulum] => (11Z,14Z)-eicosadienoyl-CoA [endoplasmic reticulum] + AMP [endoplasmic reticulum] + PPi [endoplasmic reticulum] | several | - | - | -
HMR_3003No1: (No1) | 0.00957854 prot_O60488 [extracellular] + pmet_HMR_3003 [endoplasmic reticulum] => (13Z,16Z)-docosadienoyl-CoA [endoplasmic reticulum] + AMP [endoplasmic reticulum] + PPi [endoplasmic reticulum] | several | - | - | -
HMR_3003No2: (No2) | 0.00957854 prot_O95573 [extracellular] + pmet_HMR_3003 [endoplasmic reticulum] => (13Z,16Z)-docosadienoyl-CoA [endoplasmic reticulum] + AMP [endoplasmic reticulum] + PPi [endoplasmic reticulum] | several | - | - | -
HMR_3003No3: (No3) | 0.00957854 prot_O14975 [extracellular] + pmet_HMR_3003 [endoplasmic reticulum] => (13Z,16Z)-docosadienoyl-CoA [endoplasmic reticulum] + AMP [endoplasmic reticulum] + PPi [endoplasmic reticulum] | several | - | - | -
HMR_3003No4: (No4) | 0.00957854 prot_P33121 [extracellular] + pmet_HMR_3003 [endoplasmic reticulum] => (13Z,16Z)-docosadienoyl-CoA [endoplasmic reticulum] + AMP [endoplasmic reticulum] + PPi [endoplasmic reticulum] | several | - | - | -
HMR_3003No5: (No5) | 0.00957854 prot_Q9UKU0 [extracellular] + pmet_HMR_3003 [endoplasmic reticulum] => (13Z,16Z)-docosadienoyl-CoA [endoplasmic reticulum] + AMP [endoplasmic reticulum] + PPi [endoplasmic reticulum] | several | - | - | -
HMR_3003No6: (No6) | 0.00957854 prot_Q9ULC5 [extracellular] + pmet_HMR_3003 [endoplasmic reticulum] => (13Z,16Z)-docosadienoyl-CoA [endoplasmic reticulum] + AMP [endoplasmic reticulum] + PPi [endoplasmic reticulum] | several | - | - | -
HMR_1065No13: (No13) | 0.00957854 prot_O14975 [extracellular] + pmet_HMR_1065 [cytosol] => 9,10-epoxy-(6Z,12Z)-octadecadienoic acid [cytosol] + acetyl-CoA [cytosol] + AMP [cytosol] + H2O2 [cytosol] + NADH [cytosol] + PPi [cytosol] | several | - | - | -
HMR_1067No13: (No13) | 0.00957854 prot_O14975 [extracellular] + pmet_HMR_1067 [cytosol] => 5,6-epoxy-(8Z)-tetradecenoic acid [cytosol] + acetyl-CoA [cytosol] + AMP [cytosol] + H2O2 [cytosol] + NADH [cytosol] + PPi [cytosol] | several | - | - | -
HMR_1068No13: (No13) | 0.00957854 prot_O14975 [extracellular] + pmet_HMR_1068 [cytosol] => 12,13-epoxy-(6Z,9Z)-octadecadienoic acid [cytosol] + acetyl-CoA [cytosol] + AMP [cytosol] + H2O2 [cytosol] + NADH [cytosol] + PPi [cytosol] | several | - | - | -